One subsystem of gapfilled_cpd00056_c0 (C-CoMP-STC/GEM-mit1002), a genome-scale metabolic model of an organism or community that the file does not name: 18 reactions and 14 genes.
The model file names no subsystems; reactions are grouped by the subsystem or pathway that their identifiers have in BiGG, VMH, KEGG or MetaCyc, so a group may be only a fragment of its pathway.

- 2-Oxoglutarate + L-histidinol-phosphate ⇌ L-Glutamate + imidazole acetol-phosphate in the cytosol. 5-Amino-2-oxopentanoate:2-oxoglutarate aminotransferase (EC 2.6.1.9), encoded by 2548.
- L-Glutamate + Formamide → H2O + N-Formimino-L-glutamate in the cytosol. N-Formimino-L-glutamate formiminohydrolase (EC 3.5.3.8), encoded by 878.
- H2O + N-Formimino-L-glutamate ⇌ NH3 + N-Formyl-L-glutamate in the cytosol. N-Formimino-L-glutamate iminohydrolase (EC 3.5.3.13), no gene assigned.
- H2O + N-Formyl-L-glutamate ⇌ L-Glutamate + Formate in the cytosol. N-Formyl-L-glutamate amidohydrolase (EC 3.5.1.68), no gene assigned.
- L-Glutamate + 5-Formiminotetrahydrofolate ⇌ Tetrahydrofolate + N-Formimino-L-glutamate in the cytosol. 5-Formiminotetrahydrofolate:L-glutamate N-formiminotransferase (EC 2.1.2.5), no gene assigned.
- ATP + PRPP → PPi + H+ + Phosphoribosyl-ATP in the cytosol. 1-(5-phospho-D-ribosyl)-ATP:diphosphate phospho-alpha-D-ribosyl-transferase (EC 2.4.2.17), encoded by 2546.
- H2O + Phosphoribosyl-ATP → PPi + 2 H+ + Phosphoribosyl-AMP in the cytosol. Phosphoribosyl-ATP pyrophosphohydrolase (EC 3.6.1.31), encoded by 2553.
- H2O + Phosphoribosyl-AMP ⇌ phosphoribosylformiminoaicar-phosphate in the cytosol. 1-(5-phospho-D-ribosyl)-AMP 1,6-hydrolase (EC 3.5.4.19), encoded by 2553.
- H+ + phosphoribosylformiminoaicar-phosphate ⇌ phosphoribulosylformimino-AICAR-phosphate in the cytosol. N-(5'-Phospho-D-ribosylformimino)-5-amino-1- (5''-phospho-D-ribosyl)-4-imidazolecarboxamide ketol-isomerase (EC 5.3.1.16), encoded by 2551.
- L-Glutamine + phosphoribulosylformimino-AICAR-phosphate → L-Glutamate + 2 H+ + D-erythro-imidazol-glycerol-phosphate + AICAR in the cytosol. Imidazole-glycerol-3-phosphate synthase (EC 2.4.2.-, 4.1.3.-, 4.3.2.10), encoded by 2550 or 2552.
- D-erythro-imidazol-glycerol-phosphate → H2O + imidazole acetol-phosphate in the cytosol. D-erythro-1-(Imidazol-4-yl)glycerol 3-phosphate hydro-lyase (EC 4.2.1.19), encoded by 2549.
- H2O + L-histidinol-phosphate → Phosphate + L-Histidinol in the cytosol. L-Histidinol-phosphate phosphohydrolase (EC 3.1.3.15), encoded by 2549.
- NAD + L-Histidinol ⇌ NADH + H+ + L-Histidinal in the cytosol. L-Histidinol:NAD+ oxidoreductase (EC 1.1.1.23), encoded by 2547.
- H2O + NAD + L-Histidinal → NADH + 2 H+ + L-Histidine in the cytosol. L-Histidinal:NAD+ oxidoreductase (EC 1.1.1.23), encoded by 2547.
- L-Histidine → NH3 + Urocanate in the cytosol. L-histidine ammonia-lyase (urocanate-forming) (EC 4.3.1.3), encoded by 882.
- H+ + 4-Imidazolone-5-propanoate ⇌ H2O + Urocanate in the cytosol. 4,5-Dihydro-4-oxo-5-imidazolepropanoate hydro-lyase (EC 4.2.1.49), encoded by 881.
- H2O + H+ + 4-Imidazolone-5-propanoate → N-Formimino-L-glutamate in the cytosol. 4-imidazolone-5-propanoate amidohydrolase (EC 3.5.2.7), encoded by 879.
- H2O + NAD + Imidazole acetaldehyde → NADH + 2 H+ + 4-Imidazoleacetate in the cytosol. Imidazole acetaldehyde:NAD+ oxidoreductase (EC 1.2.1.3), encoded by 517 or 3212.

Genes: 2548, 882, 2546, 2549, 2547, 2553, 2551, 879, 2550, 2552, 517, 3212, 878, 881

Subsystem: Histidine metabolism